Model Exported from COBRA Toolbox (emilpaulitz/PCM): Lysine biosynthesis
Organism: an organism or community that the file does not name
21 reactions and 7 genes.

1. ATP:L-aspartate 4-phosphotransferase, EC 2.7.2.4
   Adenosine 5-triphosphate + Aspartate => Adenosine 5-diphosphate + Aspartyl-4-phosphate  (chloroplast)
   Genes: ATCol_0_3G11030

2. L-Aspartate-4-semialdehyde:NADP+ oxidoreductase (phosphorylating) (reversible), EC 1.2.1.11
   NADPH + H+, proton + Aspartyl-4-phosphate => NADP+ + Orthophosphate + Aspartate 4-semialdehyde  (chloroplast)

3. L-Homoserine:NAD+ oxidoreductase (reversible), EC 1.1.1.3
   NADH + H+, proton + Aspartate 4-semialdehyde => Homoserine + NAD+  (chloroplast)
   Genes: ATCol_0_4G31180

4. L-Homoserine:NAD+ oxidoreductase, EC 1.1.1.3
   Homoserine + NAD+ => NADH + H+, proton + Aspartate 4-semialdehyde  (chloroplast)
   Genes: ATCol_0_4G31180

5. L-homoserine:NADP+ oxidoreductase (reversible), EC 1.1.1.3
   NADPH + H+, proton + Aspartate 4-semialdehyde => NADP+ + Homoserine  (chloroplast)
   Genes: ATCol_0_4G31180

6. L-homoserine:NADP+ oxidoreductase, EC 1.1.1.3
   NADP+ + Homoserine => NADPH + H+, proton + Aspartate 4-semialdehyde  (chloroplast)
   Genes: ATCol_0_4G31180

7. 2,3,4,5-tetrahydrodipicolinate:NAD+ 4-oxidoreductase (reversible), EC 1.17.1.8
   NADH + H+, proton + (2S,4S)-4-Hydroxy-2,3,4,5-tetrahydrodipicolinate => H2O, water + 2,3,4,5-Tetrahydrodipicolinate + NAD+  (chloroplast)
   Genes: ATCol_0_2G48370

8. 2,3,4,5-tetrahydrodipicolinate:NAD+ 4-oxidoreductase, EC 1.17.1.8
   H2O, water + 2,3,4,5-Tetrahydrodipicolinate + NAD+ => NADH + H+, proton + (2S,4S)-4-Hydroxy-2,3,4,5-tetrahydrodipicolinate  (chloroplast)
   Genes: ATCol_0_2G48370

9. 2,3,4,5-tetrahydrodipicolinate:NAD+ 4-oxidoreductase (reversible), EC 1.17.1.8
   NADH + H+, proton + (2S,4S)-4-Hydroxy-2,3,4,5-tetrahydrodipicolinate => H2O, water + 2,3,4,5-Tetrahydrodipicolinate + NAD+  (chloroplast)
   Genes: ATCol_0_3G53330

10. 2,3,4,5-tetrahydrodipicolinate:NAD+ 4-oxidoreductase, EC 1.17.1.8
   H2O, water + 2,3,4,5-Tetrahydrodipicolinate + NAD+ => NADH + H+, proton + (2S,4S)-4-Hydroxy-2,3,4,5-tetrahydrodipicolinate  (chloroplast)
   Genes: ATCol_0_3G53330

11. 2,3,4,5-tetrahydrodipicolinate:NADP+ 4-oxidoreductase (reversible), EC 1.17.1.8
   NADPH + H+, proton + (2S,4S)-4-Hydroxy-2,3,4,5-tetrahydrodipicolinate => H2O, water + NADP+ + 2,3,4,5-Tetrahydrodipicolinate  (chloroplast)
   Genes: ATCol_0_2G48370

12. 2,3,4,5-tetrahydrodipicolinate:NADP+ 4-oxidoreductase, EC 1.17.1.8
   H2O, water + NADP+ + 2,3,4,5-Tetrahydrodipicolinate => NADPH + H+, proton + (2S,4S)-4-Hydroxy-2,3,4,5-tetrahydrodipicolinate  (chloroplast)
   Genes: ATCol_0_2G48370

13. 2,3,4,5-tetrahydrodipicolinate:NADP+ 4-oxidoreductase (reversible), EC 1.17.1.8
   NADPH + H+, proton + (2S,4S)-4-Hydroxy-2,3,4,5-tetrahydrodipicolinate => H2O, water + NADP+ + 2,3,4,5-Tetrahydrodipicolinate  (chloroplast)
   Genes: ATCol_0_3G53330

14. 2,3,4,5-tetrahydrodipicolinate:NADP+ 4-oxidoreductase, EC 1.17.1.8
   H2O, water + NADP+ + 2,3,4,5-Tetrahydrodipicolinate => NADPH + H+, proton + (2S,4S)-4-Hydroxy-2,3,4,5-tetrahydrodipicolinate  (chloroplast)
   Genes: ATCol_0_3G53330

15. LL-2,6-diaminoheptanedioate:2-oxoglutarate aminotransferase (reversible), EC 2.6.1.83
   H2O, water + Glutamate + H+, proton + 2,3,4,5-Tetrahydrodipicolinate => alpha-Ketoglutarate, 2-Oxoglutarate + Diaminopimelate  (chloroplast)
   Genes: ATCol_0_4G44710

16. LL-2,6-diaminoheptanedioate:2-oxoglutarate aminotransferase, EC 2.6.1.83
   alpha-Ketoglutarate, 2-Oxoglutarate + Diaminopimelate => H2O, water + Glutamate + H+, proton + 2,3,4,5-Tetrahydrodipicolinate  (chloroplast)
   Genes: ATCol_0_4G44710

17. LL-2,6-Diaminoheptanedioate 2-epimerase, EC 5.1.1.7
   Diaminopimelate => meso-Diaminopimelate  (chloroplast)
   Genes: ATCol_0_3G47630

18. LL-2,6-Diaminoheptanedioate 2-epimerase (reversible), EC 5.1.1.7
   meso-Diaminopimelate => Diaminopimelate  (chloroplast)
   Genes: ATCol_0_3G47630

19. L-Aspartate-4-semialdehyde:NADP+ oxidoreductase (phosphorylating), EC 1.2.1.11
   NADP+ + Orthophosphate + Aspartate 4-semialdehyde => NADPH + H+, proton + Aspartyl-4-phosphate  (chloroplast)

20. ATP:L-aspartate 4-phosphotransferase, EC 2.7.2.4
   Adenosine 5-triphosphate + Aspartate => Adenosine 5-diphosphate + Aspartyl-4-phosphate  (chloroplast)
   Genes: ATCol_0_4G31180

21. ATP:L-aspartate 4-phosphotransferase, EC 2.7.2.4
   Adenosine 5-triphosphate + Aspartate => Adenosine 5-diphosphate + Aspartyl-4-phosphate  (chloroplast)
   Genes: ATCol_0_5G20620

Genes: ATCol_0_3G11030, ATCol_0_4G31180, ATCol_0_5G20620, ATCol_0_3G47630, ATCol_0_2G48370, ATCol_0_3G53330, ATCol_0_4G44710